Cardiolipin Biosynthesis CL(a-13:0/i-17:0/a-25:0/i-14:0)[rac] (SMP0520366)

Organism: Mus musculus
Category: Metabolite Pathway / Metabolic

Reactions among these elements:
1. Dihydroxyacetone phosphate + NADH => Glycerol 3-phosphate + NAD; enzyme: Glycerol-3-phosphate dehydrogenase [NAD(+)], cytoplasmic (Gpd1)
2. Anteisotridecanoyl-CoA + Glycerol 3-phosphate => Coenzyme A + LysoPA(a-13:0/0:0); enzyme: Glycerol-3-phosphate acyltransferase
3. LysoPA(a-13:0/0:0) + Isoheptadecanoyl-CoA => PA(a-13:0/i-17:0) + Coenzyme A; enzyme: 1-Acyl-sn-glycerol-3-phosphate acyltransferase epsilon
4. Cytidine triphosphate + PA(a-13:0/i-17:0) => Pyrophosphate + CDP-DG(a-13:0/i-17:0); enzyme: Phosphatidate cytidylyltransferase 2
5. CDP-DG(a-13:0/i-17:0) + Glycerol 3-phosphate => PGP(a-13:0/i-17:0) + Cytidine monophosphate; enzyme: CDP-diacylglycerol--glycerol-3-phosphate 3-phosphatidyltransferase, mitochondrial

Proteins:
Glycerol-3-phosphate dehydrogenase [NAD(+)], cytoplasmic (Gpd1, P13707); Glycerol-3-phosphate dehydrogenase [NAD(+)], cytoplasmic (Gpd1, Q5DTS5); 1-Acyl-sn-glycerol-3-phosphate acyltransferase epsilon (Agpat5, Q9D1E8); 1-acyl-sn-glycerol-3-phosphate acyltransferase epsilon (Agpat5, Q8CGN6); Phosphatidate cytidylyltransferase 2 (Cds2, Q99L43); Phosphatidate cytidylyltransferase 2 (Cds2, Q6NSU1); CDP-diacylglycerol--glycerol-3-phosphate 3-phosphatidyltransferase, mitochondrial (Pgs1, Q8BHF7); CDP-diacylglycerol--glycerol-3-phosphate 3-phosphatidyltransferase, mitochondrial (Pgs1, Q8R4R7); Phosphatidylglycerophosphatase and protein-tyrosine phosphatase 1 (Ptpmt1, Q66GT5); Phosphatidylglycerophosphatase and protein-tyrosine phosphatase 1 (Ptpmt1, Q9D622); Glycerol-3-phosphate acyltransferase; Cardiolipin synthase

Genes in the diagram:
Gpam, Crls1

Metabolites:
Anteisotridecanoyl-CoA; CDP-DG(a-13:0/i-17:0); CDP-DG(a-25:0/i-14:0); Coenzyme A; Cytidine monophosphate; Cytidine triphosphate; Dihydroxyacetone phosphate; Glycerol 3-phosphate; Hydrogen Ion; Isoheptadecanoyl-CoA; LysoPA(a-13:0/0:0); NAD; NADH; PA(a-13:0/i-17:0); PG(16:0/16:0); PGP(a-13:0/i-17:0); Phosphate; Pyrophosphate; Water

Summary:
Cardiolipin (CL) is an important component of the inner mitochondrial membrane where it constitutes about 20% of the total lipid composition. It is essential for the optimal function of numerous enzymes that are involved in mitochondrial energy metabolism (Wikipedia). Cardiolipin biosynthesis occurs mainly in the mitochondria, but there also exists an alternative synthesis route for CDP-diacylglycerol that takes place in the endoplasmic reticulum. This second route may supplement this pathway. All membrane-localized enzymes are coloured dark green in the image. First, dihydroxyacetone phosphate (or glycerone phosphate) from glycolysis is used by the cytosolic enzyme glycerol-3-phosphate dehydrogenase [NAD(+)] to synthesize sn-glycerol 3-phosphate. Second, the mitochondrial outer membrane enzyme glycerol-3-phosphate acyltransferase esterifies an acyl-group to the sn-1 position of sn-glycerol 3-phosphate to form 1-acyl-sn-glycerol 3-phosphate (lysophosphatidic acid or LPA). Third, the enzyme 1-acyl-sn-glycerol-3-phosphate acyltransferase converts LPA into phosphatidic acid (PA or 1,2-diacyl-sn-glycerol 3-phosphate) by esterifying an acyl-group to the sn-2 position of the glycerol backbone. PA is then transferred to the inner mitochondrial membrane to continue cardiolipin synthesis. Fourth, magnesium-dependent phosphatidate cytidylyltransferase catalyzes the conversion of PA into CDP-diacylglycerol. Fifth, CDP-diacylglycerol--glycerol-3-phosphate 3-phosphatidyltransferase synthesizes phosphatidylglycerophosphate (PGP). Sixth, phosphatidylglycerophosphatase and protein-tyrosine phosphatase dephosphorylates PGP to form phosphatidylglycerol (PG). Last, cardiolipin synthase catalyzes the synthesis of cardiolipin by transferring a phosphatidyl group from a second CDP-diacylglycerol to PG. It requires a divalent metal cation cofactor.

References:
PMID 3027100, PMID 3755721, PMID 3015943, PMID 1721057, PMID 16682971, PMID 16141072